Shewanella_amazonensis_SB2B_SEED_model (yw595/SEED): Deoxyribose and Deoxynucleoside Catabolism
Organism: Shewanella amazonensis SB2B
5 reactions and 3 genes.

reaction | equation | compartment | EC | gene rule | PMID
rxn01446: Deoxyguanosine:orthophosphate ribosyltransferase | Phosphate + H+ + Deoxyguanosine <-> Guanine + deoxyribose-1-phosphate | cytosol | 2.4.2.4 | peg.916 | -
rxn01859: Deoxyadenosine:orthophosphate ribosyltransferase | Phosphate + H+ + Deoxyadenosine <-> Adenine + deoxyribose-1-phosphate | cytosol | 2.4.2.4 | peg.916 | -
rxn01986: 2-Deoxy-D-ribose 1-phosphate 1,5-phosphomutase | deoxyribose-1-phosphate <-> deoxyribose-5-phosphate | cytosol | 5.4.2.7 | peg.915 | -
rxn00784: 2-Deoxy-D-ribose-5-phosphate acetaldehyde-lyase | deoxyribose-5-phosphate <-> Acetaldehyde + Glyceraldehyde3-phosphate | cytosol | 4.1.2.4 | peg.913 | -
rxn00778: D-Ribose 1,5-phosphomutase | Ribose 1-phosphate <-> ribose-5-phosphate | cytosol | 5.4.2.7 | peg.915 | -